One subsystem of Lactobacillus jensenii SJ-7A-US (Tjmoutinho/Lactobacillus), a genome-scale metabolic model of Lactobacillus jensenii: 10 reactions and 13 genes.
The model file names no subsystems; reactions are grouped by the subsystem or pathway that their identifiers have in BiGG, VMH, KEGG or MetaCyc, so a group may be only a fragment of its pathway.

1. UTP:D-Tagatose 6-phosphate 1-phosphotransferase, EC 2.7.1.11
   UTP + D-Tagatose 6-phosphate <-> UDP + H+ + D-Tagatose 1,6-biphosphate  (cytosol)
   Genes: 575607_._3_._peg_._1277 or 575607_._3_._peg_._1278

2. CTP:D-Tagatose 6-phosphate 1-phosphotransferase, EC 2.7.1.11
   CTP + D-Tagatose 6-phosphate <-> H+ + CDP + D-Tagatose 1,6-biphosphate  (cytosol)
   Genes: 575607_._3_._peg_._1277 or 575607_._3_._peg_._1278

3. ATP:D-tagatose-6-phosphate 1-phosphotransferase, EC 2.7.1.11, 2.7.1.144, 2.7.1.56
   ATP + D-Tagatose 6-phosphate <-> ADP + H+ + D-Tagatose 1,6-biphosphate  (cytosol)
   Genes: 575607_._3_._peg_._1191 or 575607_._3_._peg_._560 or (575607_._3_._peg_._1277 or 575607_._3_._peg_._1278) or 575607_._3_._peg_._371

4. ITP:D-Tagatose 6-phosphate 1-phosphotransferase, EC 2.7.1.11
   ITP + D-Tagatose 6-phosphate <-> H+ + IDP + D-Tagatose 1,6-biphosphate  (cytosol)
   Genes: 575607_._3_._peg_._1277 or 575607_._3_._peg_._1278

5. UDPglucose 4-epimerase, EC 5.1.3.2
   UDP-glucose <-> UDP-galactose  (cytosol)
   Genes: 575607_._3_._peg_._1254 or 575607_._3_._peg_._370

6. UDP-D-galactopyranose furanomutase, EC 5.4.99.9
   UDP-galactose <-> UDP-D-galacto-1,4-furanose  (cytosol)
   Genes: 575607_._3_._peg_._543

7. UTP:alpha-D-galactose-1-phosphate uridylyltransferase, EC 2.7.7.10
   UTP + D-Galactose 1-phosphate <-> PPi + UDP-galactose  (cytosol)
   Genes: 575607_._3_._peg_._369 or 575607_._3_._peg_._407 or 575607_._3_._peg_._909

8. sucrose glucohydrolase, EC 3.2.1.10, 3.2.1.20, 3.2.1.48
   H2O + Sucrose -> D-Glucose + D-Fructose  (cytosol)
   Genes: 575607_._3_._peg_._1356

9. Lactose 6-phosphate 6-phosphogalactohydrolase, EC 3.2.1.85
   H2O + Lactose-6-phosphate -> beta-D-Glucose + 6-Phospho-D-galactose  (cytosol)
   Genes: 575607_._3_._peg_._782

10. ATP:D-galactose 1-phosphotransferase, EC 2.7.1.6
   ATP + Galactose <-> ADP + H+ + D-Galactose 1-phosphate  (cytosol)
   Genes: 575607_._3_._peg_._371

Subsystem: Galactose metabolism